Metabolic pathways - Anaerosinus gibii (part 3 of 5)
KEGG pathway sgbi01100
Organism: Anaerosinus gibii (Prokaryotes > Bacteria > other Bacillota > Anaerosinus)
Derived from the reference map by orthology, which does not show that the pathway is active here.
Only part of this genome's gene assignments is listed here.

Methionine biosynthesis, aspartate => homoserine => methionine (module M00017, partly present)
7) O-Phospho-L-homoserine <=> L-Cystathionine. Reaction R13363.
8) L-Cystathionine <=> L-Homocysteine. L-Cystathionine + H2O <=> L-Homocysteine + Ammonia + Pyruvate (R01286, EC 4.4.1.13). Catalysed by cysteine-S-conjugate beta-lyase: P3F81_01285, P3F81_01290.
9) L-Homocysteine <=> L-Methionine. 5-Methyltetrahydrofolate + L-Homocysteine <=> Tetrahydrofolate + L-Methionine (R00946, EC 2.1.1.13). Catalysed by 5-methyltetrahydrofolate--homocysteine methyltransferase: P3F81_12815.

Cobalamin biosynthesis, cobyrinate a,c-diamide => cobalamin (module M00122, partly present)
1) Cob(II)yrinate a,c diamide <=> Adenosyl cobyrinate a,c diamide. 2 ATP + 2 Cob(II)yrinate a,c diamide + [Reduced NADPH---hemoprotein reductase] <=> 2 Triphosphate + 2 Adenosyl cobyrinate a,c diamide + [Oxidized NADPH---hemoprotein reductase] (R12184, EC 2.5.1.17). Catalysed by cob(I)alamin adenosyltransferase: P3F81_06690; cob(I)alamin adenosyltransferase: P3F81_02135, cobO (P3F81_04865).
2) Adenosyl cobyrinate a,c diamide <=> Adenosyl cobyrinate hexaamide. Adenosyl cobyrinate a,c diamide + 4 L-Glutamine + 4 ATP + 4 H2O <=> Adenosyl cobyrinate hexaamide + 4 L-Glutamate + 4 Orthophosphate + 4 ADP (R05225, EC 6.3.5.10). Catalysed by adenosylcobyric acid synthase: P3F81_06325.
3) Adenosyl cobyrinate hexaamide <=> Adenosyl cobinamide. ATP + Adenosyl cobyrinate hexaamide + (R)-1-Aminopropan-2-ol <=> ADP + Orthophosphate + Adenosyl cobinamide (R07302, EC 6.3.1.10). Catalysed by adenosylcobinamide-phosphate synthase: cbiB (P3F81_06320).
4) Adenosyl cobinamide <=> Adenosyl cobinamide phosphate. Adenosyl cobinamide + ATP <=> Adenosyl cobinamide phosphate + ADP (R05221, EC 2.7.1.156). Catalysed by adenosylcobinamide kinase / adenosylcobinamide-phosphate guanylyltransferase: cobU (P3F81_06330). Alternatively: Adenosyl cobinamide + GTP <=> Adenosyl cobinamide phosphate + GDP (R06558, EC 2.7.1.156). Catalysed by adenosylcobinamide kinase / adenosylcobinamide-phosphate guanylyltransferase: cobU.
Alternative to steps 3-4: Adenosyl cobyrinate hexaamide <=> Adenosyl cobinamide phosphate. Adenosyl cobyrinate hexaamide + D-1-Aminopropan-2-ol O-phosphate + ATP <=> Adenosyl cobinamide phosphate + ADP + Orthophosphate (R06529, EC 6.3.1.10). Catalysed by adenosylcobinamide-phosphate synthase: cbiB.
5) Adenosyl cobinamide phosphate <=> Adenosine-GDP-cobinamide. Adenosyl cobinamide phosphate + GTP <=> Adenosine-GDP-cobinamide + Diphosphate (R05222, EC 2.7.7.62). Catalysed by adenosylcobinamide kinase / adenosylcobinamide-phosphate guanylyltransferase: cobU.
6) New starting compound: Dimethylbenzimidazole <=> N1-(5-Phospho-alpha-D-ribosyl)-5,6-dimethylbenzimidazole. Reaction R04148.
7) N1-(5-Phospho-alpha-D-ribosyl)-5,6-dimethylbenzimidazole <=> alpha-Ribazole. Reaction R04594.
8) Adenosine-GDP-cobinamide + alpha-Ribazole <=> Cobamide coenzyme. Cobamide coenzyme + GMP <=> Adenosine-GDP-cobinamide + alpha-Ribazole (R05223, EC 2.7.8.26). Catalysed by adenosylcobinamide-GDP ribazoletransferase: cobS (P3F81_06315).

Pimeloyl-ACP biosynthesis, BioC-BioH pathway, malonyl-ACP => pimeloyl-ACP (module M00572, partly present)
1) Malonyl-[acyl-carrier protein] <=> Malonyl-[acp] methyl ester. S-Adenosyl-L-methionine + Malonyl-[acyl-carrier protein] <=> S-Adenosyl-L-homocysteine + Malonyl-[acp] methyl ester (R09543, EC 2.1.1.197). Catalysed by malonyl-CoA O-methyltransferase: bioC (P3F81_10230).
2) Malonyl-[acp] methyl ester <=> 3-Ketoglutaryl-[acp] methyl ester. Malonyl-[acp] methyl ester + Malonyl-[acyl-carrier protein] <=> 3-Ketoglutaryl-[acp] methyl ester + CO2 + Acyl-carrier protein (R10115, EC 2.3.1.179). Catalysed by 3-oxoacyl-[acyl-carrier-protein] synthase II: fabF.
3) 3-Ketoglutaryl-[acp] methyl ester <=> 3-Hydroxyglutaryl-[acp] methyl ester. 3-Ketoglutaryl-[acp] methyl ester + NADPH + H+ <=> 3-Hydroxyglutaryl-[acp] methyl ester + NADP+ (R10116, EC 1.1.1.100). Catalysed by 3-oxoacyl-[acyl-carrier protein] reductase: fabG.
4) 3-Hydroxyglutaryl-[acp] methyl ester <=> Enoylglutaryl-[acp] methyl ester. 3-Hydroxyglutaryl-[acp] methyl ester <=> Enoylglutaryl-[acp] methyl ester + H2O (R10117, EC 4.2.1.59). Catalysed by 3-hydroxyacyl-[acyl-carrier-protein] dehydratase: fabZ.
5) Enoylglutaryl-[acp] methyl ester <=> Glutaryl-[acp] methyl ester. Reaction R10118.
6) Glutaryl-[acp] methyl ester <=> 3-Ketopimeloyl-[acp] methyl ester. Glutaryl-[acp] methyl ester + Malonyl-[acyl-carrier protein] <=> 3-Ketopimeloyl-[acp] methyl ester + CO2 + Acyl-carrier protein (R10119, EC 2.3.1.179). Catalysed by 3-oxoacyl-[acyl-carrier-protein] synthase II: fabF.
7) 3-Ketopimeloyl-[acp] methyl ester <=> 3-Hydroxypimeloyl-[acp] methyl ester. 3-Ketopimeloyl-[acp] methyl ester + NADPH + H+ <=> 3-Hydroxypimeloyl-[acp] methyl ester + NADP+ (R10120, EC 1.1.1.100). Catalysed by 3-oxoacyl-[acyl-carrier protein] reductase: fabG.
8) 3-Hydroxypimeloyl-[acp] methyl ester <=> Enoylpimeloyl-[acp] methyl ester. 3-Hydroxypimeloyl-[acp] methyl ester <=> Enoylpimeloyl-[acp] methyl ester + H2O (R10121, EC 4.2.1.59). Catalysed by 3-hydroxyacyl-[acyl-carrier-protein] dehydratase: fabZ.
9) Enoylpimeloyl-[acp] methyl ester <=> Pimeloyl-[acyl-carrier protein] methyl ester. Reaction R10122.
10) Pimeloyl-[acyl-carrier protein] methyl ester <=> Pimeloyl-[acyl-carrier protein]. Pimeloyl-[acyl-carrier protein] methyl ester + H2O <=> Pimeloyl-[acyl-carrier protein] + Methanol (R09725, EC 3.1.1.85). Catalysed by pimeloyl-[acyl-carrier protein] methyl ester esterase: P3F81_10225.

Cobalamin biosynthesis, aerobic, uroporphyrinogen III => precorrin 2 => cobyrinate a,c-diamide (module M00925, partly present)
1) Uroporphyrinogen III <=> Precorrin 2. Reaction R03194 (cobA), as in step 1 of module M00924.
2) Precorrin 2 <=> Precorrin 3A. S-Adenosyl-L-methionine + Precorrin 2 <=> S-Adenosyl-L-homocysteine + Precorrin 3A + H+ (R03948, EC 2.1.1.130). Catalysed by precorrin-2/cobalt-factor-2 C20-methyltransferase: cobI.
3) Precorrin 3A <=> Precorrin 3B. Reaction R05217.
4) Precorrin 3B <=> Precorrin 4. S-Adenosyl-L-methionine + Precorrin 3B <=> S-Adenosyl-L-homocysteine + Precorrin 4 (R05180, EC 2.1.1.131). Catalysed by precorrin-3B C17-methyltransferase / cobalt-factor III methyltransferase: cobJ.
5) Precorrin 4 <=> Precorrin 5. S-Adenosyl-L-methionine + Precorrin 4 <=> S-Adenosyl-L-homocysteine + Precorrin 5 (R05181, EC 2.1.1.133). Catalysed by precorrin-4/cobalt-precorrin-4 C11-methyltransferase: cobM.
6) Precorrin 5 <=> Precorrin 6X. Reaction R05219.
7) Precorrin 6X <=> Precorrin 6Y. Precorrin 6Y + NADP+ <=> Precorrin 6X + NADPH + H+ (R05150, EC 1.3.1.54). Catalysed by precorrin-6A/cobalt-precorrin-6A reductase: cobK.
8) Precorrin 6Y <=> Precorrin 8X. Reaction R05149.
9) Precorrin 8X <=> Hydrogenobyrinate (R05177, EC 5.4.99.61). Catalysed by precorrin-8X/cobalt-precorrin-8 methylmutase: P3F81_06340.
10) Hydrogenobyrinate <=> Hydrogenobyrinate a,c diamide. Hydrogenobyrinate + 2 L-Glutamine + 2 ATP + 2 H2O <=> Hydrogenobyrinate a,c diamide + 2 Orthophosphate + 2 L-Glutamate + 2 ADP (R05224, EC 6.3.5.9). Catalysed by cobyrinic acid a,c-diamide synthase: P3F81_06335.
11) Hydrogenobyrinate a,c diamide <=> Cob(II)yrinate a,c diamide. Hydrogenobyrinate a,c diamide + Cobalt ion + ATP + H2O <=> Cob(II)yrinate a,c diamide + Orthophosphate + ADP + H+ (R05227, EC 6.6.1.2). Catalysed by cobaltochelatase CobN: cobN (P3F81_07715), P3F81_07810, cobN (P3F81_07815), cobN (P3F81_07830).

Thiamine biosynthesis, prokaryotes, AIR (+ DXP/tyrosine) => TMP/TPP (module M00127, partly present)
1) Sulfur-carrier protein <=> Adenylyl-[sulfur-carrier protein]. Sulfur-carrier protein + ATP <=> Adenylyl-[sulfur-carrier protein] + Diphosphate (R07459, EC 2.7.7.73). Catalysed by sulfur carrier protein ThiS adenylyltransferase: thiF (P3F81_03810).
2) Adenylyl-[sulfur-carrier protein] <=> Thiocarboxy-[sulfur-carrier protein]. Reaction R07461.
3) New starting compound: L-Tyrosine <=> Iminoglycine. L-Tyrosine + S-Adenosyl-L-methionine + Reduced acceptor <=> Iminoglycine + 4-Cresol + 5'-Deoxyadenosine + L-Methionine + Acceptor (R10246, EC 4.1.99.19). Catalysed by 2-iminoacetate synthase: thiH (P3F81_03805), hydG (P3F81_04880).
4) 1-Deoxy-D-xylulose 5-phosphate + Iminoglycine + Thiocarboxy-[sulfur-carrier protein] <=> 2-[(2R,5Z)-2-Carboxy-4-methylthiazol-5(2H)-ylidene]ethyl phosphate. 1-Deoxy-D-xylulose 5-phosphate + Iminoglycine + Thiocarboxy-[sulfur-carrier protein] <=> 2-[(2R,5Z)-2-Carboxy-4-methylthiazol-5(2H)-ylidene]ethyl phosphate + Sulfur-carrier protein + 2 H2O (R10247, EC 2.8.1.10). Catalysed by thiazole synthase: P3F81_03800.
5) 2-[(2R,5Z)-2-Carboxy-4-methylthiazol-5(2H)-ylidene]ethyl phosphate <=> 2-(2-Carboxy-4-methylthiazol-5-yl)ethyl phosphate. Reaction R09977.
6) New starting compound: Aminoimidazole ribotide <=> 4-Amino-2-methyl-5-(phosphooxymethyl)pyrimidine. Aminoimidazole ribotide + S-Adenosyl-L-methionine <=> 4-Amino-2-methyl-5-(phosphooxymethyl)pyrimidine + 5'-Deoxyadenosine + L-Methionine + Formate + CO (R03472, EC 4.1.99.17). Catalysed by phosphomethylpyrimidine synthase: thiC (P3F81_04130).
7) 4-Amino-2-methyl-5-(phosphooxymethyl)pyrimidine <=> 4-Amino-5-hydroxymethyl-2-methylpyrimidine diphosphate. Reaction R04509 (thiD), as in step 3 of module M00899.
8) 4-Amino-5-hydroxymethyl-2-methylpyrimidine diphosphate + 2-(2-Carboxy-4-methylthiazol-5-yl)ethyl phosphate <=> Thiamin monophosphate. 4-Amino-5-hydroxymethyl-2-methylpyrimidine diphosphate + 2-(2-Carboxy-4-methylthiazol-5-yl)ethyl phosphate <=> Thiamin monophosphate + Diphosphate + CO2 (R10712, EC 2.5.1.3). Catalysed by thiamine-phosphate pyrophosphorylase: thiE.
9) Thiamin monophosphate <=> Thiamin diphosphate. ATP + Thiamin monophosphate <=> ADP + Thiamin diphosphate (R00617, EC 2.7.4.16). Catalysed by thiamine-monophosphate kinase: thiL (P3F81_04135).

C5 isoprenoid biosynthesis, non-mevalonate pathway (module M00096, partly present)
1) D-Glyceraldehyde 3-phosphate + Pyruvate <=> 1-Deoxy-D-xylulose 5-phosphate. Pyruvate + D-Glyceraldehyde 3-phosphate <=> 1-Deoxy-D-xylulose 5-phosphate + CO2 (R05636, EC 2.2.1.7). Catalysed by 1-deoxy-D-xylulose-5-phosphate synthase: dxs (P3F81_06980).
2) 1-Deoxy-D-xylulose 5-phosphate <=> 2-C-Methyl-D-erythritol 4-phosphate. 2-C-Methyl-D-erythritol 4-phosphate + NADP+ <=> 1-Deoxy-D-xylulose 5-phosphate + NADPH + H+ (R05688, EC 1.1.1.267). Catalysed by 1-deoxy-D-xylulose-5-phosphate reductoisomerase: P3F81_04765.
3) 2-C-Methyl-D-erythritol 4-phosphate <=> 4-(Cytidine 5'-diphospho)-2-C-methyl-D-erythritol. 2-C-Methyl-D-erythritol 4-phosphate + CTP <=> 4-(Cytidine 5'-diphospho)-2-C-methyl-D-erythritol + Diphosphate (R05633, EC 2.7.7.60). Catalysed by 2-C-methyl-D-erythritol 4-phosphate cytidylyltransferase: ispD (P3F81_09490).
4) 4-(Cytidine 5'-diphospho)-2-C-methyl-D-erythritol <=> 2-Phospho-4-(cytidine 5'-diphospho)-2-C-methyl-D-erythritol. 4-(Cytidine 5'-diphospho)-2-C-methyl-D-erythritol + ATP <=> 2-Phospho-4-(cytidine 5'-diphospho)-2-C-methyl-D-erythritol + ADP (R05634, EC 2.7.1.148). Catalysed by 4-diphosphocytidyl-2-C-methyl-D-erythritol kinase: ispE (P3F81_01060).
5) 2-Phospho-4-(cytidine 5'-diphospho)-2-C-methyl-D-erythritol <=> 2-C-Methyl-D-erythritol 2,4-cyclodiphosphate. 2-Phospho-4-(cytidine 5'-diphospho)-2-C-methyl-D-erythritol <=> 2-C-Methyl-D-erythritol 2,4-cyclodiphosphate + CMP (R05637, EC 4.6.1.12). Catalysed by 2-C-methyl-D-erythritol 2,4-cyclodiphosphate synthase: ispF (P3F81_09485).
6) 2-C-Methyl-D-erythritol 2,4-cyclodiphosphate <=> 1-Hydroxy-2-methyl-2-butenyl 4-diphosphate. 2-C-Methyl-D-erythritol 2,4-cyclodiphosphate + 2 Reduced ferredoxin <=> 1-Hydroxy-2-methyl-2-butenyl 4-diphosphate + H2O + 2 Oxidized ferredoxin (R08689, EC 1.17.7.1). Catalysed by (E)-4-hydroxy-3-methylbut-2-enyl-diphosphate synthase: ispG (P3F81_04775). Alternatively: 1-Hydroxy-2-methyl-2-butenyl 4-diphosphate + H2O + Oxidized flavodoxin <=> 2-C-Methyl-D-erythritol 2,4-cyclodiphosphate + Reduced flavodoxin (R10859, EC 1.17.7.3). Catalysed by (E)-4-hydroxy-3-methylbut-2-enyl-diphosphate synthase: ispG.
7) 1-Hydroxy-2-methyl-2-butenyl 4-diphosphate <=> Isopentenyl diphosphate. Reaction R05884.
8) Isopentenyl diphosphate <=> Dimethylallyl diphosphate. Reaction R01123.

Siroheme biosynthesis, glutamyl-tRNA => siroheme (module M00846, partly present)
1) L-Glutamyl-tRNA(Glu) <=> (S)-4-Amino-5-oxopentanoate. L-Glutamyl-tRNA(Glu) + NADPH + H+ <=> (S)-4-Amino-5-oxopentanoate + tRNA(Glu) + NADP+ (R04109, EC 1.2.1.70). Catalysed by glutamyl-tRNA reductase: hemA (P3F81_01935).
2) (S)-4-Amino-5-oxopentanoate <=> 5-Aminolevulinate. 5-Aminolevulinate <=> (S)-4-Amino-5-oxopentanoate (R02272, EC 5.4.3.8). Catalysed by glutamate-1-semialdehyde 2,1-aminomutase: hemL (P3F81_01955).
3) 5-Aminolevulinate <=> Porphobilinogen. 2 5-Aminolevulinate <=> Porphobilinogen + 2 H2O (R00036, EC 4.2.1.24). Catalysed by porphobilinogen synthase: hemB (P3F81_01950).
4) Porphobilinogen <=> Hydroxymethylbilane. 4 Porphobilinogen + H2O <=> Hydroxymethylbilane + 4 Ammonia (R00084, EC 2.5.1.61). Catalysed by hydroxymethylbilane synthase: hemC (P3F81_01940).
5) Hydroxymethylbilane <=> Uroporphyrinogen III. Hydroxymethylbilane <=> Uroporphyrinogen III + H2O (R03165, EC 4.2.1.75). Catalysed by uroporphyrinogen III methyltransferase / synthase: cobA.
6) Uroporphyrinogen III <=> Precorrin 2. Reaction R03194 (cobA), as in step 1 of module M00924.
7) Precorrin 2 <=> Sirohydrochlorin. Reaction R03947 (P3F81_01930), as in step 2 of module M00924.
8) Sirohydrochlorin <=> Siroheme. Reaction R02864.

Shikimate pathway, phosphoenolpyruvate + erythrose-4P => chorismate (module M00022, partly present)
1) Phosphoenolpyruvate + D-Erythrose 4-phosphate <=> 2-Dehydro-3-deoxy-D-arabino-heptonate 7-phosphate. Phosphoenolpyruvate + D-Erythrose 4-phosphate + H2O <=> 2-Dehydro-3-deoxy-D-arabino-heptonate 7-phosphate + Orthophosphate (R01826, EC 2.5.1.54). Catalysed by 3-deoxy-7-phosphoheptulonate synthase: aroF (P3F81_00355), aroF (P3F81_04805).
2) 2-Dehydro-3-deoxy-D-arabino-heptonate 7-phosphate <=> 3-Dehydroquinate. 2-Dehydro-3-deoxy-D-arabino-heptonate 7-phosphate <=> 3-Dehydroquinate + Orthophosphate (R03083, EC 4.2.3.4). Catalysed by 3-dehydroquinate synthase: aroB (P3F81_06010).
3) 3-Dehydroquinate <=> 3-Dehydroshikimate. 3-Dehydroquinate <=> 3-Dehydroshikimate + H2O (R03084, EC 4.2.1.10). Catalysed by 3-dehydroquinate dehydratase II: aroQ (P3F81_05105).
4) 3-Dehydroshikimate <=> Shikimate. Reaction R02413.
5) Shikimate <=> Shikimate 3-phosphate. ATP + Shikimate <=> ADP + Shikimate 3-phosphate (R02412, EC 2.7.1.71). Catalysed by shikimate kinase: P3F81_06005.
6) Shikimate 3-phosphate <=> 5-O-(1-Carboxyvinyl)-3-phosphoshikimate. Phosphoenolpyruvate + Shikimate 3-phosphate <=> Orthophosphate + 5-O-(1-Carboxyvinyl)-3-phosphoshikimate (R03460, EC 2.5.1.19). Catalysed by 3-phosphoshikimate 1-carboxyvinyltransferase: aroA (P3F81_06785).
7) 5-O-(1-Carboxyvinyl)-3-phosphoshikimate <=> Chorismate. 5-O-(1-Carboxyvinyl)-3-phosphoshikimate <=> Chorismate + Orthophosphate (R01714, EC 4.2.3.5). Catalysed by chorismate synthase: aroC (P3F81_06000).

Tryptophan biosynthesis, chorismate => tryptophan (module M00023, partly present)
1) Chorismate <=> Anthranilate. Chorismate + Ammonia <=> Anthranilate + Pyruvate + H2O (R00985, EC 4.1.3.27). Catalysed by anthranilate synthase component I: trpE (P3F81_07400). Alternatively: Chorismate + L-Glutamine <=> Anthranilate + Pyruvate + L-Glutamate (R00986, EC 4.1.3.27). Catalysed by anthranilate synthase component I: trpE.
2) Anthranilate <=> N-(5-Phospho-D-ribosyl)anthranilate. N-(5-Phospho-D-ribosyl)anthranilate + Diphosphate <=> Anthranilate + 5-Phospho-alpha-D-ribose 1-diphosphate (R01073, EC 2.4.2.18). Catalysed by anthranilate phosphoribosyltransferase: trpD (P3F81_07425).
3) N-(5-Phospho-D-ribosyl)anthranilate <=> 1-(2-Carboxyphenylamino)-1-deoxy-D-ribulose 5-phosphate (R03509, EC 5.3.1.24). Catalysed by phosphoribosylanthranilate isomerase: P3F81_07420.
4) 1-(2-Carboxyphenylamino)-1-deoxy-D-ribulose 5-phosphate <=> Indoleglycerol phosphate. 1-(2-Carboxyphenylamino)-1-deoxy-D-ribulose 5-phosphate <=> Indoleglycerol phosphate + CO2 + H2O (R03508, EC 4.1.1.48). Catalysed by indole-3-glycerol phosphate synthase: trpC (P3F81_07415).
5) Indoleglycerol phosphate <=> L-Tryptophan. L-Serine + Indoleglycerol phosphate <=> L-Tryptophan + D-Glyceraldehyde 3-phosphate + H2O (R02722, EC 4.2.1.20). Catalysed by tryptophan synthase alpha chain: trpA (P3F81_07405); tryptophan synthase beta chain: trpB (P3F81_07305), trpB (P3F81_07410).

De novo pyrimidine biosynthesis, glutamine (+ PRPP) => UMP (module M00051, partly present)
1) L-Glutamine <=> Carbamoyl phosphate. 2 ATP + L-Glutamine + HCO3- + H2O <=> 2 ADP + Orthophosphate + L-Glutamate + Carbamoyl phosphate (R00575, EC 6.3.5.5). Catalysed by carbamoyl-phosphate synthase large subunit: carB (P3F81_05340); carbamoyl-phosphate synthase small subunit: carA (P3F81_05335).
2) Carbamoyl phosphate <=> N-Carbamoyl-L-aspartate. Carbamoyl phosphate + L-Aspartate <=> Orthophosphate + N-Carbamoyl-L-aspartate (R01397, EC 2.1.3.2). Catalysed by aspartate carbamoyltransferase catalytic subunit: P3F81_05325.
3) N-Carbamoyl-L-aspartate <=> (S)-Dihydroorotate. (S)-Dihydroorotate + H2O <=> N-Carbamoyl-L-aspartate (R01993, EC 3.5.2.3). Catalysed by dihydroorotase: P3F81_05330.
4) (S)-Dihydroorotate <=> Orotate. (S)-Dihydroorotate + NAD+ <=> Orotate + H+ + NADH (R01869, EC 1.3.1.14). Catalysed by dihydroorotate dehydrogenase (NAD+) catalytic subunit: P3F81_05350.
5) Orotate + 5-Phospho-alpha-D-ribose 1-diphosphate <=> Orotidine 5'-phosphate. Orotidine 5'-phosphate + Diphosphate <=> Orotate + 5-Phospho-alpha-D-ribose 1-diphosphate (R01870, EC 2.4.2.10). Catalysed by orotate phosphoribosyltransferase: pyrE (P3F81_05360).
6) Orotidine 5'-phosphate <=> UMP. Orotidine 5'-phosphate <=> UMP + CO2 (R00965, EC 4.1.1.23). Catalysed by orotidine-5'-phosphate decarboxylase: pyrF (P3F81_05355).

Deoxyribonucleotide biosynthesis, ADP/GDP/CDP/UDP => dATP/dGTP/dCTP/dUTP (module M00053, partly present)
1) ADP <=> dADP. Reaction R02017.
2) dADP <=> dATP. ATP + dADP <=> ADP + dATP (R01137, EC 2.7.4.6). Catalysed by nucleoside-diphosphate kinase: ndk.
3) New starting compound: GDP <=> dGDP. Reaction R02019.
4) dGDP <=> dGTP. ATP + dGDP <=> ADP + dGTP (R01857, EC 2.7.4.6). Catalysed by nucleoside-diphosphate kinase: ndk.
5) New starting compound: CDP <=> dCDP. Reaction R02024.
6) dCDP <=> dCTP. ATP + dCDP <=> ADP + dCTP (R02326, EC 2.7.4.6). Catalysed by nucleoside-diphosphate kinase: ndk.
7) New starting compound: UDP <=> dUDP. Reaction R02018.
8) dUDP <=> dUTP. ATP + dUDP <=> ADP + dUTP (R02331, EC 2.7.4.6). Catalysed by nucleoside-diphosphate kinase: ndk.

Pantothenate biosynthesis, valine/L-aspartate => pantothenate (module M00119, partly present)
1) L-Valine <=> 3-Methyl-2-oxobutanoic acid. Reaction R01214 (P3F81_08955), as in step 5 of module M00019.
2) 3-Methyl-2-oxobutanoic acid <=> 2-Dehydropantoate. 5,10-Methylenetetrahydrofolate + 3-Methyl-2-oxobutanoic acid + H2O <=> Tetrahydrofolate + 2-Dehydropantoate (R01226, EC 2.1.2.11). Catalysed by 3-methyl-2-oxobutanoate hydroxymethyltransferase: panB (P3F81_10120).
3) 2-Dehydropantoate <=> (R)-Pantoate. Reaction R02472.
4) New starting compound: L-Aspartate <=> beta-Alanine. L-Aspartate <=> beta-Alanine + CO2 (R00489, EC 4.1.1.11). Catalysed by aspartate 1-decarboxylase: P3F81_10110.
5) (R)-Pantoate + beta-Alanine <=> Pantothenate. ATP + (R)-Pantoate + beta-Alanine <=> AMP + Diphosphate + Pantothenate (R02473, EC 6.3.2.1). Catalysed by pantoate--beta-alanine ligase: panC (P3F81_10115).

Biotin biosynthesis, BioW pathway, pimelate => pimeloyl-CoA => biotin (module M00577, partly present)
1) Pimelate <=> Pimeloyl-CoA. ATP + Pimelate + CoA <=> AMP + Diphosphate + Pimeloyl-CoA (R03209, EC 6.2.1.14). Catalysed by 6-carboxyhexanoate--CoA ligase: P3F81_00085.
2) Pimeloyl-CoA <=> 8-Amino-7-oxononanoate. Reaction R03210.
3) 8-Amino-7-oxononanoate <=> 7,8-Diaminononanoate. S-Adenosyl-L-methionine + 8-Amino-7-oxononanoate <=> S-Adenosyl-4-methylthio-2-oxobutanoate + 7,8-Diaminononanoate (R03231, EC 2.6.1.62). Catalysed by adenosylmethionine---8-amino-7-oxononanoate aminotransferase: bioA (P3F81_00100).
4) 7,8-Diaminononanoate <=> Dethiobiotin. ATP + 7,8-Diaminononanoate + CO2 <=> ADP + Orthophosphate + Dethiobiotin (R03182, EC 6.3.3.3). Catalysed by dethiobiotin synthetase: bioD (P3F81_00095).
5) Dethiobiotin <=> Biotin. Dethiobiotin + Sulfur donor + 2 S-Adenosyl-L-methionine + 2 e- + 2 H+ <=> Biotin + 2 L-Methionine + 2 5'-Deoxyadenosine (R01078, EC 2.8.1.6). Catalysed by biotin synthase: bioB (P3F81_00075), hydE (P3F81_11835).

Fatty acid biosynthesis, initiation (module M00082, partly present)
1) Acetyl-CoA <=> Malonyl-CoA. ATP + Acetyl-CoA + HCO3- <=> ADP + Orthophosphate + Malonyl-CoA (R00742, EC 6.4.1.2). Catalysed by acetyl-CoA carboxylase, biotin carboxylase subunit: P3F81_10660.
2) Malonyl-CoA <=> Malonyl-[acyl-carrier protein]. Malonyl-CoA + Acyl-carrier protein <=> CoA + Malonyl-[acyl-carrier protein] (R01626, EC 2.3.1.39). Catalysed by [acyl-carrier-protein] S-malonyltransferase: fabD (P3F81_06615).
3) From the substrate of step 1: Acetyl-CoA <=> Acetyl-[acyl-carrier protein]. Reaction R01624.
4) Acetyl-[acyl-carrier protein] + Malonyl-[acyl-carrier protein] <=> Acetoacetyl-[acp]. Reaction R04355 (fabF), as in step 1 of module M00083.
Alternative to steps 3-4: Acetyl-CoA + Malonyl-[acyl-carrier protein] <=> Acetoacetyl-[acp]. Acetyl-CoA + Malonyl-[acyl-carrier protein] <=> Acetoacetyl-[acp] + CoA + CO2 (R10707, EC 2.3.1.180). Catalysed by 3-oxoacyl-[acyl-carrier-protein] synthase III: P3F81_06625.

C10-C20 isoprenoid biosynthesis, bacteria (module M00364, partly present)
1) Dimethylallyl diphosphate + Isopentenyl diphosphate <=> Geranyl diphosphate. Dimethylallyl diphosphate + Isopentenyl diphosphate <=> Diphosphate + Geranyl diphosphate (R01658, EC 2.5.1.1). Catalysed by geranylgeranyl diphosphate synthase, type II: P3F81_06990.
2) Geranyl diphosphate + Isopentenyl diphosphate <=> trans,trans-Farnesyl diphosphate. Geranyl diphosphate + Isopentenyl diphosphate <=> Diphosphate + trans,trans-Farnesyl diphosphate (R02003, EC 2.5.1.10). Catalysed by geranylgeranyl diphosphate synthase, type II: P3F81_06990.
3) trans,trans-Farnesyl diphosphate + Isopentenyl diphosphate <=> Geranylgeranyl diphosphate. trans,trans-Farnesyl diphosphate + Isopentenyl diphosphate <=> Diphosphate + Geranylgeranyl diphosphate (R02061, EC 2.5.1.29). Catalysed by geranylgeranyl diphosphate synthase, type II: P3F81_06990.

Polyamine biosynthesis, arginine => agmatine => putrescine => spermidine (module M00133, partly present)
1) L-Arginine <=> Agmatine. L-Arginine <=> Agmatine + CO2 (R00566, EC 4.1.1.19). Catalysed by arginine decarboxylase: P3F81_00900.
2) Agmatine <=> Putrescine. Reaction R01157.
3) New starting compound: S-Adenosyl-L-methionine <=> S-Adenosylmethioninamine. S-Adenosyl-L-methionine + H+ <=> S-Adenosylmethioninamine + CO2 (R00178, EC 4.1.1.50). Catalysed by S-adenosylmethionine decarboxylase: speD (P3F81_03055), speD (P3F81_09635).
4) S-Adenosylmethioninamine + Putrescine <=> Spermidine. S-Adenosylmethioninamine + Putrescine <=> 5'-Methylthioadenosine + Spermidine (R01920, EC 2.5.1.16). Catalysed by spermidine synthase: speE (P3F81_08805).

Isoleucine biosynthesis, pyruvate => 2-oxobutanoate (module M00535, partly present)
1) Pyruvate <=> (R)-2-Methylmalate. Reaction R07399.
2) (R)-2-Methylmalate <=> 2-Methylmaleate. (R)-2-Methylmalate <=> 2-Methylmaleate + H2O (R03896, EC 4.2.1.35). Catalysed by 3-isopropylmalate/(R)-2-methylmalate dehydratase large subunit: leuC; 3-isopropylmalate/(R)-2-methylmalate dehydratase small subunit: P3F81_08420.
3) 2-Methylmaleate <=> D-erythro-3-Methylmalate. 2-Methylmaleate + H2O <=> D-erythro-3-Methylmalate (R03898, EC 4.2.1.35). Catalysed by 3-isopropylmalate/(R)-2-methylmalate dehydratase large subunit: leuC; 3-isopropylmalate/(R)-2-methylmalate dehydratase small subunit: P3F81_08420.
4) D-erythro-3-Methylmalate <=> 2-Oxobutanoate. 2-Oxobutanoate + CO2 + NADH + H+ <=> D-erythro-3-Methylmalate + NAD+ (R00994, EC 1.1.1.85). Catalysed by 3-isopropylmalate dehydrogenase: leuB.

Glycogen biosynthesis, glucose-1P => glycogen/starch (module M00854, partly present)
1) D-Glucose 1-phosphate <=> UDP-glucose. Reaction R00289 (galU), as in step 3 of module M00549.
2) UDP-glucose <=> Amylose. Reaction R00292.
3) From the substrate of step 1: D-Glucose 1-phosphate <=> ADP-glucose. ATP + D-Glucose 1-phosphate <=> Diphosphate + ADP-glucose (R00948, EC 2.7.7.27). Catalysed by glucose-1-phosphate adenylyltransferase: P3F81_00490, glgD (P3F81_00495).
4) ADP-glucose <=> Amylose. ADP-glucose + Amylose <=> ADP + Amylose (R02421, EC 2.4.1.21). Catalysed by starch synthase: glgA (P3F81_00510).
5) Amylose <=> Starch. Reaction R02110.

Menaquinone biosynthesis, modified futalosine pathway (module M00931, partly present)
1) Chorismate <=> 3-[(1-Carboxyvinyl)oxy]benzoate. Chorismate <=> 3-[(1-Carboxyvinyl)oxy]benzoate + H2O (R10666, EC 4.2.1.151). Catalysed by chorismate dehydratase: P3F81_04215.
2) 3-[(1-Carboxyvinyl)oxy]benzoate <=> 6-Amino-6-deoxyfutalosine. S-Adenosyl-L-methionine + 3-[(1-Carboxyvinyl)oxy]benzoate + H2O <=> 6-Amino-6-deoxyfutalosine + L-Methionine + HCO3- (R10667, EC 2.5.1.120). Catalysed by aminodeoxyfutalosine synthase: mqnE (P3F81_00410), mqnE (P3F81_04210).
3) 6-Amino-6-deoxyfutalosine <=> Dehypoxanthine futalosine. Reaction R10668.
4) Dehypoxanthine futalosine <=> Cyclic dehypoxanthine futalosine. Dehypoxanthine futalosine + S-Adenosyl-L-methionine <=> Cyclic dehypoxanthine futalosine + 5'-Deoxyadenosine + L-Methionine (R08588, EC 1.21.98.1). Catalysed by cyclic dehypoxanthinyl futalosine synthase: mqnC (P3F81_04220).
5) Cyclic dehypoxanthine futalosine <=> 1,4-Dihydroxy-6-naphthoate. Reaction R08589.

Methionine degradation (module M00035, partly present)
1) L-Methionine <=> S-Adenosyl-L-methionine. Orthophosphate + Diphosphate + S-Adenosyl-L-methionine <=> ATP + L-Methionine + H2O (R00177, EC 2.5.1.6). Catalysed by S-adenosylmethionine synthetase: metK (P3F81_06460).
2) S-Adenosyl-L-methionine <=> S-Adenosyl-L-homocysteine. Reaction R04858.
3) S-Adenosyl-L-homocysteine <=> L-Homocysteine. S-Adenosyl-L-homocysteine + H2O <=> Adenosine + L-Homocysteine (R00192, EC 3.13.2.1). Catalysed by adenosylhomocysteinase: P3F81_05760.
4) L-Serine + L-Homocysteine <=> L-Cystathionine. Reaction R01290.

Propanoyl-CoA metabolism, propanoyl-CoA => succinyl-CoA (module M00741, partly present)
1) Propanoyl-CoA <=> (S)-Methylmalonyl-CoA. Reaction R01859.
2) (S)-Methylmalonyl-CoA <=> (R)-Methylmalonyl-CoA. (R)-Methylmalonyl-CoA <=> (S)-Methylmalonyl-CoA (R02765, EC 5.1.99.1). Catalysed by methylmalonyl-CoA/ethylmalonyl-CoA epimerase: mce (P3F81_03495).
3) (R)-Methylmalonyl-CoA <=> Succinyl-CoA (R00833, EC 5.4.99.2). Catalysed by methylmalonyl-CoA mutase: scpA (P3F81_07885), P3F81_07890; methylmalonyl-CoA mutase, N-terminal domain: P3F81_03480; methylmalonyl-CoA mutase, C-terminal domain: P3F81_03485.

Glycogen degradation, glycogen => glucose-6P (module M00855, partly present)
1) Starch <=> D-Glucose 1-phosphate. Starch + Orthophosphate <=> Amylose + D-Glucose 1-phosphate (R02111, EC 2.4.1.1). Catalysed by glycogen phosphorylase: P3F81_00500.
2) D-Glucose 1-phosphate <=> D-Glucose 6-phosphate (R08639, EC 5.4.2.2). Catalysed by phosphomannomutase / phosphoglucomutase: P3F81_02030.

Guanine ribonucleotide degradation, GMP => Urate (module M00959, partly present)
1) GMP <=> Guanosine. Reaction R01227.
2) Guanosine <=> Guanine. Guanosine + Orthophosphate <=> Guanine + alpha-D-Ribose 1-phosphate (R02147, EC 2.4.2.1). Catalysed by purine-nucleoside/S-methyl-5'-thioadenosine phosphorylase / adenosine deaminase: pgeF (P3F81_05835); purine/pyrimidine-nucleoside phosphorylase: P3F81_00615.
3) Guanine <=> Xanthine. Guanine + H2O <=> Xanthine + Ammonia (R01676, EC 3.5.4.3). Catalysed by guanine deaminase: P3F81_07330.
4) Xanthine <=> Urate. Reaction R02103 or R02107.

GDP-DDmanHep biosynthesis, sedoheptulose-7P => GDP-DDmanHep (module M01028, partly present)
1) Sedoheptulose 7-phosphate <=> D-glycero-alpha-D-manno-Heptose 7-phosphate (R09769, EC 5.3.1.28). Catalysed by D-sedoheptulose 7-phosphate isomerase: P3F81_01710.
2) D-glycero-alpha-D-manno-Heptose 7-phosphate <=> D-glycero-alpha-D-manno-Heptose 1,7-bisphosphate. Reaction R09770.
3) D-glycero-alpha-D-manno-Heptose 1,7-bisphosphate <=> D-glycero-alpha-D-manno-Heptose 1-phosphate. D-glycero-alpha-D-manno-Heptose 1,7-bisphosphate + H2O <=> D-glycero-alpha-D-manno-Heptose 1-phosphate + Orthophosphate (R09771, EC 3.1.3.83). Catalysed by D-glycero-D-manno-heptose 1,7-bisphosphate phosphatase: P3F81_01745.
4) D-glycero-alpha-D-manno-Heptose 1-phosphate <=> GDP-D-glycero-alpha-D-manno-heptose. Reaction R09772.

Further reactions
Acetyl-CoA <=> Pyruvate. 2 Reduced ferredoxin + Acetyl-CoA + CO2 + 2 H+ <=> 2 Oxidized ferredoxin + Pyruvate + CoA (R01196, EC 1.2.7.1, 1.2.7.11). Catalysed by 2-oxoglutarate/2-oxoacid ferredoxin oxidoreductase subunit alpha: P3F81_11915; 2-oxoglutarate/2-oxoacid ferredoxin oxidoreductase subunit beta: P3F81_11910; pyruvate-ferredoxin/flavodoxin oxidoreductase: nifJ (P3F81_06225), nifJ (P3F81_08465).
Acetyl-CoA <=> Pyruvate. Pyruvate + CoA + Oxidized flavodoxin <=> Acetyl-CoA + CO2 + Reduced flavodoxin (R10866, EC 1.2.8.1). Catalysed by pyruvate-ferredoxin/flavodoxin oxidoreductase: nifJ.
(2S)-Ethylmalonyl-CoA <=> (2R)-Ethylmalonyl-CoA (R09979, EC 5.1.99.1). Catalysed by methylmalonyl-CoA/ethylmalonyl-CoA epimerase: mce.
2-Oxoglutarate <=> L-Glutamate. L-Glutamate + NADP+ + H2O <=> 2-Oxoglutarate + Ammonia + NADPH + H+ (R00248, EC 1.4.1.13, 1.4.1.4). Catalysed by glutamate dehydrogenase (NADP+): gdhA (P3F81_12695); glutamate synthase (NADPH) large chain: P3F81_12735; glutamate synthase (NADPH) small chain: P3F81_00985, gltA (P3F81_03390).
5'-Methylthioadenosine <=> S-Methyl-5-thio-D-ribose 1-phosphate. 5'-Methylthioadenosine + Orthophosphate <=> Adenine + S-Methyl-5-thio-D-ribose 1-phosphate (R01402, EC 2.4.2.28). Catalysed by purine-nucleoside/S-methyl-5'-thioadenosine phosphorylase / adenosine deaminase: pgeF.
S-Methyl-5-thio-D-ribose 1-phosphate <=> S-Methyl-5-thio-D-ribulose 1-phosphate (R04420, EC 5.3.1.23). Catalysed by methylthioribose-1-phosphate isomerase: mtnA (P3F81_05755).
